1812935.7 (emmamglass/ProbioticsAndWomensHealth): Sphingolipid metabolism
Organism: Enterobacter roggenkampii
3 reactions and 9 genes.
The model file names no subsystems; reactions are grouped by the subsystem or pathway that their identifiers have in BiGG, VMH, KEGG or MetaCyc, so a group may be only a fragment of its pathway.
Identifiers like pmw:B2K_29645 are KEGG genes, often of other species, which seem to stand in for this genome's matching genes.

reaction | equation | compartment | EC | gene rule | PMID
rxn15402_c: R06099 | LacCer + H2O ⇌ alpha-D-Galactose + Glucocerebroside | cytosol | 3.2.1.23 | pmw:B2K_29645 or kpnk:BN49_2708 or span:AWL63_15065 or ern:BFV67_04825 | -
rxn06798_c: Sulfatide sulfohydrolase | Sulfatide + H2O ⇌ Cerebroside + Sulfate + H+ | cytosol | 3.1.6.1, 3.1.6.8 | gim:F1728_19830 or vir:X953_15095 or pcay:FRD00_07775 or brz:CFK38_00615 | -
rxn33707_c: Digalactosylceramide galactohydrolase | Digalactosylceramide + H2O ⇌ beta D-Galactose + Cerebroside | cytosol | 3.2.1.22 | ern:BFV67_21750 | -